phaeogem Ectocarpus sp3 FEMALE: 1D-myo-inositol hexakisphosphate biosynthesis III (Spirodela polyrrhiza)
Organism: Ectocarpus
3 reactions and 6 genes.

1. ATP:1D-myo-inositol-3,4,5,6-tetrakisphosphate 1-phosphotransferase (2.7.1.134-RXN)
   D-myo-inositol (3,4,5,6)-tetrakisphosphate + ATP ⇌ H+ + D-myo-inositol 1,3,4,5,6-pentakisphosphate + ADP  (cytosol)
   Genes: Ecto_sp3_F_contig6385_14430_1

2. ATP:1D-myo-inositol 1,3,4,5,6-pentakisphosphate 2-phosphotransferase (RXN-7163)
   ATP + D-myo-inositol 1,3,4,5,6-pentakisphosphate → ADP + phytate + H+  (cytosol)
   Genes: Ecto_sp3_F_contig13071_2356_1

3. 1D-myo-inositol-3-phosphate lyase (isomerizing) (MYO-INOSITOL-1-PHOSPHATE-SYNTHASE-RXN)
   D-glucopyranose 6-phosphate → 1D-myo-inositol 3-monophosphate  (cytosol)
   Genes: (Ecto_sp3_F_contig2800_8354_1) or (Ecto_sp3_F_contig6215_14238_1) or (Ecto_sp3_F_contig6215_14238_1 and Ecto_sp3_F_contig21393_6426_1) or (Ecto_sp3_F_contig6211_14233_1) or (Ecto_sp3_F_contig2800_8354_1 and Ecto_sp3_F_contig6215_14238_1 and Ecto_sp3_F_contig21393_6426_1)

Genes: Ecto_sp3_F_contig6385_14430_1, Ecto_sp3_F_contig2800_8354_1, Ecto_sp3_F_contig6215_14238_1, Ecto_sp3_F_contig21393_6426_1, Ecto_sp3_F_contig6211_14233_1, Ecto_sp3_F_contig13071_2356_1